One subsystem of AGORA2 Escherichia coli ED1a, a genome-scale metabolic model of Escherichia coli ED1a, version 2.01: 23 reactions and 20 genes.

- 2 ATP + L-glutamine + H2O + Bicarbonate → 2 ADP + Carbamoyl phosphate + L-glutamate + 2 H+ + phosphate in the cytosol. Carbamoyl-Phosphate Synthase (Glutamine-Hydrolysing) (EC 6.3.5.5), encoded by 585397.9.33_4.peg or 585397.9.34_1.peg.
- L-aspartate + Carbamoyl phosphate → N-Carbamoyl-L-aspartate + H+ + phosphate in the cytosol. aspartate carbamoyltransferase (EC 2.1.3.2), encoded by 585397.9.5072_5.peg.
- (S)-dihydroorotate + H2O ⇌ N-Carbamoyl-L-aspartate + H+ in the cytosol. Dihydroorotase (EC 3.5.2.3), encoded by 585397.9.1213_6.peg.
- ATP + L-glutamine + H2O + UTP → ADP + CTP + L-glutamate + 2 H+ + phosphate in the cytosol. CTP Synthase (Glutamine) (EC 6.3.4.2), encoded by 585397.9.3236_19.peg.
- (S)-dihydroorotate + Ubiquinone-8 → Orotate + Ubiquinol-8 in the cytosol. dihydoorotic acid dehydrogenase (quinone8) (EC 1.3.5.2), encoded by 585397.9.978_7.peg.
- Orotate + 5-Phospho-alpha-D-ribose 1-diphosphate → Orotidine 5-phosphate + Diphosphate in the cytosol. Orotidine-5-phosphate pyrophosphate phosphoribosyltransferase (EC 2.4.2.10), encoded by 585397.9.4318_13.peg.
- H+ + Orotidine 5-phosphate → CO2 + UMP in the cytosol. Orotidine-5-Phosphate Decarboxylase (EC 4.1.1.23), encoded by 585397.9.1489_14.peg.
- (S)-dihydroorotate + Menaquinone 8 → Menaquinol 8 + Orotate in the cytosol. dihydroorotic acid (menaquinone-8) (EC 1.3.5.2), encoded by 585397.9.978_7.peg.
- ATP + Uridine → ADP + H+ + UMP in the cytosol. Uridine Kinase (ATP:Uridine) (EC 2.7.1.213, 2.7.1.48), encoded by ECED1_RS12225 or WP_001295424.1 or (WP_000808359.1 or ECED1_RS16470).
- Cytidine + dCTP → CMP + dCDP + H+ in the cytosol. cytidine kinase (dCTP:Cytidine) (EC 2.7.1.48), encoded by ECED1_RS12225 or (WP_000808359.1 or ECED1_RS16470).
- Cytidine + dUTP → CMP + dUDP + H+ in the cytosol. cytidine kinase (dUTP:Cytidine) (EC 2.7.1.48), encoded by ECED1_RS12225 or (ECED1_RS16470 or WP_000808359.1).
- Cytidine + dATP → CMP + dADP + H+ in the cytosol. cytidine kinase (dATP:Cytidine) (EC 2.7.1.48), encoded by ECED1_RS12225 or (WP_000808359.1 or ECED1_RS16470).
- Cytidine + dGTP → CMP + dGDP + H+ in the cytosol. cytidine kinase (dGTP:Cytidine) (EC 2.7.1.48), encoded by ECED1_RS12225 or (ECED1_RS16470 or WP_000808359.1).
- Cytidine + dTTP → CMP + dTDP + H+ in the cytosol. cytidine kinase (dTTP:Cytidine) (EC 2.7.1.48), encoded by ECED1_RS12225 or (WP_000808359.1 or ECED1_RS16470).
- GTP + Uridine → GDP + H+ + UMP in the cytosol. uridine kinase (GTP:Uridine) (EC 2.7.1.48), encoded by ECED1_RS12225 or WP_001295424.1 or (WP_000808359.1 or ECED1_RS16470).
- ITP(3-) + Uridine → H+ + IDP(3-) + UMP in the cytosol. uridine kinase (ITP:Uridine) (EC 2.7.1.48), encoded by ECED1_RS12225 or WP_001295424.1 or (WP_000808359.1 or ECED1_RS16470).
- Uridine + UTP → H+ + UDP + UMP in the cytosol. uridine kinase (UTP:Uridine) (EC 2.7.1.48), encoded by ECED1_RS12225 or (ECED1_RS16470 or WP_000808359.1).
- dCTP + Uridine → dCDP + H+ + UMP in the cytosol. uridine kinase (dCTP:Uridine) (EC 2.7.1.48), encoded by ECED1_RS12225 or (WP_000808359.1 or ECED1_RS16470).
- dUTP + Uridine → dUDP + H+ + UMP in the cytosol. uridine kinase (dUTP:Uridine) (EC 2.7.1.48), encoded by ECED1_RS12225 or (ECED1_RS16470 or WP_000808359.1).
- dATP + Uridine → dADP + H+ + UMP in the cytosol. uridine kinase (dATP:Uridine) (EC 2.7.1.48), encoded by ECED1_RS12225 or (ECED1_RS16470 or WP_000808359.1).
- dGTP + Uridine → dGDP + H+ + UMP in the cytosol. uridine kinase (dGTP:Uridine) (EC 2.7.1.48), encoded by ECED1_RS12225 or (WP_000808359.1 or ECED1_RS16470).
- dTTP + Uridine → dTDP + H+ + UMP in the cytosol. uridine kinase (dTTP:Uridine) (EC 2.7.1.48), encoded by ECED1_RS12225 or (ECED1_RS16470 or WP_000808359.1).
- alpha-D-Ribose 5-phosphate + uracil ⇌ H2O + Pseudouridine 5-phosphate in the cytosol. yUMP synthetase (EC 4.2.1.70), encoded by (ECED1_RS19305 and ECED1_RS14105) or (ECED1_RS13330 and ECED1_RS06245 and ECED1_RS00300 and ECED1_RS15370 and ECED1_RS06495 and ECED1_RS07450).

Genes: 585397.9.5072_5.peg, 585397.9.33_4.peg, 585397.9.34_1.peg, 585397.9.3236_19.peg, 585397.9.978_7.peg, 585397.9.1213_6.peg, 585397.9.1489_14.peg, 585397.9.4318_13.peg, ECED1_RS12225, WP_001295424.1, WP_000808359.1, ECED1_RS16470, ECED1_RS19305, ECED1_RS14105, ECED1_RS13330, ECED1_RS06245, ECED1_RS00300, ECED1_RS15370, ECED1_RS06495, ECED1_RS07450

Subsystem: Pyrimidine synthesis